Path2Models BMID000000142033: Butirosin and neomycin biosynthesis
Organism: Lactobacillus delbrueckii subsp. bulgaricus (strain ATCC 11842 / DSM 20081)
1 reaction and 1 gene.
The model assigns no subsystems; reactions are grouped by the KEGG pathway of their KEGG reaction, so a group may be only a fragment of its pathway. Arrows are two-way because the pipeline did not curate directions.

- H(+) + beta-D-glucose 6-phosphate(2-) + ADP <=> ATP + D-glucopyranose in the intracellular. ATP:D-glucose 6-phosphotransferase (EC 2.7.1.1, 2.7.1.2), encoded by Ldb0119.